One subsystem of iMM904 (areias03/tmCOM), a genome-scale metabolic model of Saccharomyces cerevisiae S288C: 42 reactions and 7 genes.

1. acyl CoA oxidase hexacanoyl CoA peroxisomal, EC 1.3.3.6
   Hexacosanoyl CoA n C260CoA + O2 -> trans Hexacos 2 enoyl CoA + Hydrogen peroxide  (peroxisome)
   Genes: POX1 [YGL205W]

2. 3 hydroxyacyl CoA dehydratase 3 hydroxyhexacosyl CoA peroxisomal, EC 4.2.1.17
   H2O + trans Hexacos 2 enoyl CoA <-> S 3 Hydroxyhexacosyl CoA  (peroxisome)
   Genes: FOX2 [YKR009C]

3. 3 hydroxyacyl CoA dehydrogenase 3 oxohexacosyl CoA peroxisomal, EC 1.1.1.35
   S 3 Hydroxyhexacosyl CoA + NAD+ <-> H + Nicotinamide adenine dinucleotide reduced + 3 Oxohexacosyl CoA  (peroxisome)
   Genes: FOX2 [YKR009C]

4. acetyl CoA acyltransferase tetracosanoyl CoA peroxisomal, EC 2.3.1.16
   3 Oxohexacosyl CoA + CoA -> Acetyl CoA + tetracosanoyl CoA n C240CoA  (peroxisome)
   Genes: POT1 [YIL160C]

5. peroxisomal acyl CoA thioesterase
   H2O + tetracosanoyl CoA n C240CoA -> H + CoA + tetracosanoate n C240  (peroxisome)
   Genes: TES1 [YJR019C]

6. fatty acid oxidation tetradecansoyl CoA peroxisomal
   3 H2O + tetracosanoyl CoA n C240CoA + 3 O2 + 3 CoA + 3 NAD+ -> Stearoyl CoA n C180CoA + 3 Acetyl CoA + 3 H + 3 Nicotinamide adenine dinucleotide reduced + 3 Hydrogen peroxide  (peroxisome)
   Genes: POX1 [YGL205W] and POT1 [YIL160C] and FOX2 [YKR009C]

7. acyl CoA oxidase octadecanoyl CoA peroxisomal, EC 1.3.3.6
   Stearoyl CoA n C180CoA + O2 -> trans Octadec 2 enoyl CoA + Hydrogen peroxide  (peroxisome)
   Genes: POX1 [YGL205W]

8. 3 hydroxyacyl CoA dehydratase 3 hydroxyoctadecanoyl CoA peroxisomal, EC 4.2.1.17
   S 3 Hydroxyoctadecanoyl CoA <-> H2O + trans Octadec 2 enoyl CoA  (peroxisome)
   Genes: FOX2 [YKR009C]

9. peroxisomal acyl CoA thioesterase, EC 3.1.2.2
   Stearoyl CoA n C180CoA + H2O -> H + octadecanoate n C180 + CoA  (peroxisome)
   Genes: TES1 [YJR019C]

10. fatty acid oxidation
   6 H2O + 6 O2 + Nicotinamide adenine dinucleotide phosphate reduced + 6 CoA + 6 NAD+ + Tetradecenoyl CoA n C141CoA -> 7 Acetyl CoA + 5 H + 6 Nicotinamide adenine dinucleotide reduced + 6 Hydrogen peroxide + NADP+  (peroxisome)
   Genes: (POX1 [YGL205W] and POT1 [YIL160C] and FOX2 [YKR009C] and ECI1 [YLR284C] and SPS19 [YNL202W]) or (POX1 [YGL205W] and POT1 [YIL160C] and FOX2 [YKR009C] and SPS19 [YNL202W] and DCI1 [YOR180C]) or (POX1 [YGL205W] and POT1 [YIL160C] and FOX2 [YKR009C] and ECI1 [YLR284C] and SPS19 [YNL202W] and DCI1 [YOR180C])

11. Fatty acid oxidation
   6 H2O + 5 O2 + 6 CoA + 6 NAD+ + Tetradecenoyl CoA n C141CoA -> 7 Acetyl CoA + 6 H + 6 Nicotinamide adenine dinucleotide reduced + 5 Hydrogen peroxide  (peroxisome)
   Genes: (POX1 [YGL205W] and POT1 [YIL160C] and FOX2 [YKR009C] and ECI1 [YLR284C]) or (POX1 [YGL205W] and POT1 [YIL160C] and FOX2 [YKR009C] and DCI1 [YOR180C])

12. Fatty acid oxidation
   7 H2O + Hexadecenoyl CoA n C161CoA + 6 O2 + 7 CoA + 7 NAD+ -> 8 Acetyl CoA + 7 H + 7 Nicotinamide adenine dinucleotide reduced + 6 Hydrogen peroxide  (peroxisome)
   Genes: (POX1 [YGL205W] and POT1 [YIL160C] and FOX2 [YKR009C] and ECI1 [YLR284C]) or (POX1 [YGL205W] and POT1 [YIL160C] and FOX2 [YKR009C] and DCI1 [YOR180C])

13. Fatty acid oxidation
   Octadecynoyl CoA n C182CoA + 8 H2O + 6 O2 + 8 CoA + 8 NAD+ -> 9 Acetyl CoA + 8 H + 8 Nicotinamide adenine dinucleotide reduced + 6 Hydrogen peroxide  (peroxisome)
   Genes: (POX1 [YGL205W] and POT1 [YIL160C] and FOX2 [YKR009C] and ECI1 [YLR284C]) or (POX1 [YGL205W] and POT1 [YIL160C] and FOX2 [YKR009C] and DCI1 [YOR180C])

14. Fatty acid oxidation
   7 H2O + Hexadecenoyl CoA n C161CoA + 7 O2 + Nicotinamide adenine dinucleotide phosphate reduced + 7 CoA + 7 NAD+ -> 8 Acetyl CoA + 6 H + 7 Nicotinamide adenine dinucleotide reduced + 7 Hydrogen peroxide + NADP+  (peroxisome)
   Genes: (POX1 [YGL205W] and POT1 [YIL160C] and FOX2 [YKR009C] and ECI1 [YLR284C] and SPS19 [YNL202W]) or (POX1 [YGL205W] and POT1 [YIL160C] and FOX2 [YKR009C] and SPS19 [YNL202W] and DCI1 [YOR180C]) or (POX1 [YGL205W] and POT1 [YIL160C] and FOX2 [YKR009C] and ECI1 [YLR284C] and SPS19 [YNL202W] and DCI1 [YOR180C])

15. 3 Hydroxyacyl CoA dehydrogenase 3 oxotetradecanoyl CoA peroxisomal, EC 1.1.1.35
   H + Nicotinamide adenine dinucleotide reduced + 3 Oxotetradecanoyl CoA <-> S 3 Hydroxytetradecanoyl CoA + NAD+  (peroxisome)
   Genes: FOX2 [YKR009C]

16. 3 hydroxyacyl CoA dehydratase 3 hydroxytetradecanoyl CoA peroxisomal, EC 4.2.1.17
   S 3 Hydroxytetradecanoyl CoA <-> H2O + trans Tetradec 2 enoyl CoA  (peroxisome)
   Genes: FOX2 [YKR009C]

17. 3 hydroxyacyl CoA dehydrogenase 3 oxodecanoyl CoA peroxisomal, EC 1.1.1.35
   H + Nicotinamide adenine dinucleotide reduced + 3 Oxododecanoyl CoA <-> S 3 Hydroxydodecanoyl CoA + NAD+  (peroxisome)
   Genes: FOX2 [YKR009C]

18. 3 hydroxyacyl CoA dehydratase 3 hydroxydodecanoyl CoA peroxisomal, EC 4.2.1.17
   S 3 Hydroxydodecanoyl CoA <-> H2O + trans Dodec 2 enoyl CoA  (peroxisome)
   Genes: FOX2 [YKR009C]

19. 3 hydroxyacyl CoA dehydrogenase 3 oxohexadecanoyl CoA peroxisomal, EC 1.1.1.35
   H + 3 Oxohexadecanoyl CoA + Nicotinamide adenine dinucleotide reduced <-> S 3 Hydroxyhexadecanoyl CoA + NAD+  (peroxisome)
   Genes: FOX2 [YKR009C]

20. 3 hydroxyacyl CoA dehydratase 3 hydroxyhexadecanoyl CoA peroxisomal, EC 4.2.1.17
   S 3 Hydroxyhexadecanoyl CoA <-> H2O + trans Hexadec 2 enoyl CoA  (peroxisome)
   Genes: FOX2 [YKR009C]

21. 3 hydroxyacyl CoA dehydrogenase 3 oxooctadecanoyl CoA peroxisomal, EC 1.1.1.35
   H + Nicotinamide adenine dinucleotide reduced + 3 Oxooctadecanoyl CoA <-> S 3 Hydroxyoctadecanoyl CoA + NAD+  (peroxisome)
   Genes: FOX2 [YKR009C]

22. Fatty acid oxidation
   Octadecynoyl CoA n C182CoA + 8 H2O + 7 O2 + Nicotinamide adenine dinucleotide phosphate reduced + 8 CoA + 8 NAD+ -> 9 Acetyl CoA + 7 H + 8 Nicotinamide adenine dinucleotide reduced + 7 Hydrogen peroxide + NADP+  (peroxisome)
   Genes: (POX1 [YGL205W] and POT1 [YIL160C] and FOX2 [YKR009C] and ECI1 [YLR284C] and SPS19 [YNL202W]) or (POX1 [YGL205W] and POT1 [YIL160C] and FOX2 [YKR009C] and SPS19 [YNL202W] and DCI1 [YOR180C])

23. Fatty acid oxidation
   8 H2O + 7 O2 + Octadecenoyl CoA n C181CoA + 8 CoA + 8 NAD+ -> 9 Acetyl CoA + 8 H + 8 Nicotinamide adenine dinucleotide reduced + 7 Hydrogen peroxide  (peroxisome)
   Genes: (POX1 [YGL205W] and POT1 [YIL160C] and FOX2 [YKR009C] and ECI1 [YLR284C]) or (POX1 [YGL205W] and POT1 [YIL160C] and FOX2 [YKR009C] and DCI1 [YOR180C])

24. Fatty acid oxidation
   8 H2O + 8 O2 + Nicotinamide adenine dinucleotide phosphate reduced + Octadecenoyl CoA n C181CoA + 8 CoA + 8 NAD+ -> 9 Acetyl CoA + 7 H + 8 Nicotinamide adenine dinucleotide reduced + 8 Hydrogen peroxide + NADP+  (peroxisome)
   Genes: (POX1 [YGL205W] and POT1 [YIL160C] and FOX2 [YKR009C] and ECI1 [YLR284C] and SPS19 [YNL202W]) or (POX1 [YGL205W] and POT1 [YIL160C] and FOX2 [YKR009C] and SPS19 [YNL202W] and DCI1 [YOR180C]) or (POX1 [YGL205W] and POT1 [YIL160C] and FOX2 [YKR009C] and ECI1 [YLR284C] and SPS19 [YNL202W] and DCI1 [YOR180C])

25. 3 hydroxyacyl CoA dehydrogenase 3 oxodecanoyl CoA peroxisomal, EC 1.1.1.35
   H + Nicotinamide adenine dinucleotide reduced + 3 Oxodecanoyl CoA <-> S 3 Hydroxydecanoyl CoA + NAD+  (peroxisome)
   Genes: FOX2 [YKR009C]

26. 3 hydroxyacyl CoA dehydratase 3 hydroxydecanoyl CoA peroxisomal, EC 4.2.1.17
   S 3 Hydroxydecanoyl CoA <-> H2O + trans Dec 2 enoyl CoA  (peroxisome)
   Genes: FOX2 [YKR009C]

27. acetyl CoA C acyltransferase decanoyl CoA peroxisomal, EC 2.3.1.16
   3 Oxododecanoyl CoA + CoA -> Acetyl CoA + Decanoyl CoA n C100CoA  (peroxisome)
   Genes: POT1 [YIL160C]

28. acyl CoA oxidase decanoyl CoA peroxisomal, EC 1.3.3.6
   Decanoyl CoA n C100CoA + O2 -> trans Dec 2 enoyl CoA + Hydrogen peroxide  (peroxisome)
   Genes: POX1 [YGL205W]

29. peroxisomal acyl CoA thioesterase, EC 3.1.2.2
   H2O + Decanoyl CoA n C100CoA -> Decanoate n C100 + H + CoA  (peroxisome)
   Genes: TES1 [YJR019C]

30. acetyl CoA C acetyltransferase octanoyl CoA peroxisomal, EC 2.3.1.16
   3 Oxodecanoyl CoA + CoA -> Acetyl CoA + Octanoyl CoA n C80CoA  (peroxisome)
   Genes: POT1 [YIL160C]

31. fatty acid oxidation octanoyl CoA peroxisomal
   3 H2O + Octanoyl CoA n C80CoA + 3 O2 + 3 CoA + 3 NAD+ -> 4 Acetyl CoA + 3 H + 3 Nicotinamide adenine dinucleotide reduced + 3 Hydrogen peroxide  (peroxisome)
   Genes: POX1 [YGL205W] and POT1 [YIL160C] and FOX2 [YKR009C]

32. peroxisomal acyl CoA thioesterase
   H2O + Octanoyl CoA n C80CoA -> octanoate n C80 + H + CoA  (peroxisome)
   Genes: TES1 [YJR019C]

33. Fatty acid oxidation
   Octadecynoyl CoA n C182CoA + 8 H2O + 8 O2 + 2 Nicotinamide adenine dinucleotide phosphate reduced + 8 CoA + 8 NAD+ -> 9 Acetyl CoA + 6 H + 8 Nicotinamide adenine dinucleotide reduced + 8 Hydrogen peroxide + 2 NADP+  (peroxisome)
   Genes: (POX1 [YGL205W] and POT1 [YIL160C] and FOX2 [YKR009C] and ECI1 [YLR284C] and SPS19 [YNL202W]) or (POX1 [YGL205W] and POT1 [YIL160C] and FOX2 [YKR009C] and SPS19 [YNL202W] and DCI1 [YOR180C]) or (POX1 [YGL205W] and POT1 [YIL160C] and FOX2 [YKR009C] and ECI1 [YLR284C] and SPS19 [YNL202W] and DCI1 [YOR180C])

34. acetyl CoA acyltransferase hexadecanoyl CoA peroxisomal, EC 2.3.1.16
   3 Oxooctadecanoyl CoA + CoA -> Acetyl CoA + Palmitoyl CoA n C160CoA  (peroxisome)
   Genes: POT1 [YIL160C]

35. acyl CoA oxidase hexadecanoyl CoA peroxisomal, EC 1.3.3.6
   Palmitoyl CoA n C160CoA + O2 -> trans Hexadec 2 enoyl CoA + Hydrogen peroxide  (peroxisome)
   Genes: POX1 [YGL205W]

36. peroxisomal acyl CoA thioesterase, EC 3.1.2.2, 3.1.2.22
   H2O + Palmitoyl CoA n C160CoA -> H + Hexadecanoate n C160 + CoA  (peroxisome)
   Genes: TES1 [YJR019C]

37. acetyl CoA acyltransferase tetradecanoyl CoA peroxisomal, EC 2.3.1.16
   3 Oxohexadecanoyl CoA + CoA -> Acetyl CoA + Tetradecanoyl CoA n C140CoA  (peroxisome)
   Genes: POT1 [YIL160C]

38. acyl CpA oxidase tetradecanoyl CoA peroxisomal, EC 1.3.3.6
   O2 + Tetradecanoyl CoA n C140CoA -> trans Tetradec 2 enoyl CoA + Hydrogen peroxide  (peroxisome)
   Genes: POX1 [YGL205W]

39. peroxisomal acyl CoA thioesterase, EC 3.1.2.2
   H2O + Tetradecanoyl CoA n C140CoA -> tetradecanoate n C140 + H + CoA  (peroxisome)
   Genes: TES1 [YJR019C]

40. acetyl CoA C acetyltransferase dodecanoyl peroxisomal, EC 2.3.1.16
   3 Oxotetradecanoyl CoA + CoA -> Acetyl CoA + Dodecanoyl CoA n C120CoA  (peroxisome)
   Genes: POT1 [YIL160C]

41. acyl CoA oxidase dodecanoyl CoA peroxisomal, EC 1.3.3.6
   O2 + Dodecanoyl CoA n C120CoA -> trans Dodec 2 enoyl CoA + Hydrogen peroxide  (peroxisome)
   Genes: POX1 [YGL205W]

42. peroxisomal acyl CoA thioesterase, EC 3.1.2.2
   H2O + Dodecanoyl CoA n C120CoA -> H + Dodecanoate n C120 + CoA  (peroxisome)
   Genes: TES1 [YJR019C]

Genes: FOX2, POX1, POT1, ECI1, SPS19, DCI1, TES1

Subsystem: Fatty Acid Degradation